Bile acid recycling in Homo sapiens
Subsystem of blankName (saracardoso/Metabolic_Models), a genome-scale metabolic model of Homo sapiens. It holds 33 reactions and 16 genes.

reaction | equation | compartment | EC | gene rule | PMID
MAR01847 | H2O + sulfoglycolithocholate → glycolithocholate + H+ + sulfate | cytosol | 3.1.6.2 | STS | 1606923, 10049998 Closed in the default model.
MAR01848 | AMP + choloyl-CoA + PPi ⇌ ATP + cholate + CoA | endoplasmic reticulum | 6.2.1.7 | SLC27A5 or SLC27A2 | 10749848, 10884298, 438652
MAR01875 | cholate [extracellular] + GSH [cytosol] + HCO3- [cytosol] ⇌ cholate [cytosol] + GSH [extracellular] + HCO3- [extracellular] | several | - | SLC7A9 or SLCO1A2 or SLCO1B3 | 11076394, 11076396, 14579113
MAR01876 | glycocholate [extracellular] + GSH [cytosol] + HCO3- [cytosol] ⇌ glycocholate [cytosol] + GSH [extracellular] + HCO3- [extracellular] | several | - | SLC7A9 or SLCO1A2 or SLCO1B3 | 11076394, 11076396, 14579113
MAR01868 | ATP [cytosol] + glycocholate [cytosol] + H2O [cytosol] → ADP [cytosol] + glycocholate [extracellular] + H+ [cytosol] + Pi [cytosol] | several | - | ABCB11 or ABCC3 or ABCC4 or SLC51A or SLC51B or ABCC11 | 12663868, 17404808, 11076396 Closed in the default model.
MAR01862 | glycocholate [extracellular] + Na+ [extracellular] → glycocholate [cytosol] + Na+ [cytosol] | several | - | SLC10A1 or SLC10A2 | 15297262 Closed in the default model.
MAR01863 | glycocholate [extracellular] + 2 Na+ [extracellular] → glycocholate [cytosol] + 2 Na+ [cytosol] | several | - | SLC10A1 or SLC10A2 | 11076396, 11819755, 17404808, 6384004 Closed in the default model.
MAR01883 | glutathionyl-leukotriene C4 [cytosol] + glycocholate [extracellular] + HCO3- [cytosol] → glutathionyl-leukotriene C4 [extracellular] + glycocholate [cytosol] + HCO3- [extracellular] | several | - | SLC7A9 or SLCO1A2 or SLCO1B3 | 11076394, 11076396, 14579113 Closed in the default model.
MAR01887 | chenodiol [extracellular] + HCO3- [cytosol] + S-glutathionyl-2-4-dinitrobenzene [cytosol] ⇌ chenodiol [cytosol] + HCO3- [extracellular] + S-glutathionyl-2-4-dinitrobenzene [extracellular] | several | - | SLC7A9 or SLCO1A2 or SLCO1B3 | 11076394, 11076396, 14579113
MAR01853 | ATP [cytosol] + chenodiol [cytosol] + H2O [cytosol] → ADP [cytosol] + chenodiol [extracellular] + H+ [cytosol] + Pi [cytosol] | several | - | ABCC2 or ABCC1 | 14716480, 15209530, 15297262 Closed in the default model.
MAR01864 | chenodiol [extracellular] + 2 Na+ [extracellular] → chenodiol [cytosol] + 2 Na+ [cytosol] | several | - | SLC10A1 or SLC10A2 | 11076396, 11819755, 17404808, 6384004 Closed in the default model.
MAR01886 | chenodiol [extracellular] + glutathionyl-leukotriene C4 [cytosol] + HCO3- [cytosol] → chenodiol [cytosol] + glutathionyl-leukotriene C4 [extracellular] + HCO3- [extracellular] | several | - | SLC7A9 or SLCO1A2 or SLCO1B3 | 11076394, 11076396, 14579113 Closed in the default model.
MAR01888 | chenodiol [extracellular] + HCO3- [cytosol] + S-glutathionyl-ethacrynic acid [cytosol] → chenodiol [cytosol] + HCO3- [extracellular] + S-glutathionyl-ethacrynic acid [extracellular] | several | - | SLC7A9 or SLCO1A2 or SLCO1B3 | 11076394, 11076396, 14579113 Closed in the default model.
MAR01884 | glycocholate [extracellular] + HCO3- [cytosol] + S-glutathionyl-2-4-dinitrobenzene [cytosol] → glycocholate [cytosol] + HCO3- [extracellular] + S-glutathionyl-2-4-dinitrobenzene [extracellular] | several | - | SLC7A9 or SLCO1A2 or SLCO1B3 | 11076394, 11076396, 14579113 Closed in the default model.
MAR01885 | glycocholate [extracellular] + HCO3- [cytosol] + S-glutathionyl-ethacrynic acid [cytosol] → glycocholate [cytosol] + HCO3- [extracellular] + S-glutathionyl-ethacrynic acid [extracellular] | several | - | SLC7A9 or SLCO1A2 or SLCO1B3 | 11076394, 11076396, 14579113 Closed in the default model.
MAR01880 | cholate [extracellular] + glutathionyl-leukotriene C4 [cytosol] + HCO3- [cytosol] → cholate [cytosol] + glutathionyl-leukotriene C4 [extracellular] + HCO3- [extracellular] | several | - | SLC7A9 or SLCO1A2 or SLCO1B3 | 11076394, 11076396, 14579113 Closed in the default model.
MAR01881 | cholate [extracellular] + HCO3- [cytosol] + S-glutathionyl-2-4-dinitrobenzene [cytosol] → cholate [cytosol] + HCO3- [extracellular] + S-glutathionyl-2-4-dinitrobenzene [extracellular] | several | - | SLC7A9 or SLCO1A2 or SLCO1B3 | 11076394, 11076396, 14579113 Closed in the default model.
MAR01882 | cholate [extracellular] + HCO3- [cytosol] + S-glutathionyl-ethacrynic acid [cytosol] → cholate [cytosol] + HCO3- [extracellular] + S-glutathionyl-ethacrynic acid [extracellular] | several | - | SLC7A9 or SLCO1A2 or SLCO1B3 | 11076394, 11076396, 14579113 Closed in the default model.
MAR01896 | ATP [cytosol] + bilirubin-bisglucuronoside [cytosol] + H2O [cytosol] → ADP [cytosol] + bilirubin-bisglucuronoside [extracellular] + H+ [cytosol] + Pi [cytosol] | several | - | ABCC2 or ABCC1 or ABCC3 | 16983557, 16847695 Closed in the default model.
MAR01865 | 2 Na+ [extracellular] + taurocholate [extracellular] → 2 Na+ [cytosol] + taurocholate [cytosol] | several | - | SLC10A1 or SLC10A2 | 11076396, 11819755, 17404808, 6384004 Closed in the default model.
MAR01870 | ATP [cytosol] + H2O [cytosol] + taurocholate [cytosol] → ADP [cytosol] + H+ [cytosol] + Pi [cytosol] + taurocholate [extracellular] | several | - | ABCB11 or ABCC3 or ABCC4 or SLC51A or SLC51B or ABCC11 | 12663868, 17404808, 11076396 Closed in the default model.
MAR01877 | GSH [cytosol] + HCO3- [cytosol] + taurocholate [extracellular] → GSH [extracellular] + HCO3- [extracellular] + taurocholate [cytosol] | several | - | SLC7A9 or SLCO1A2 or SLCO1B3 | 11076394, 11076396, 14579113 Closed in the default model.
MAR01889 | glutathionyl-leukotriene C4 [cytosol] + HCO3- [cytosol] + taurocholate [extracellular] → glutathionyl-leukotriene C4 [extracellular] + HCO3- [extracellular] + taurocholate [cytosol] | several | - | SLC7A9 or SLCO1A2 or SLCO1B3 | 11076394, 11076396, 14579113 Closed in the default model.
MAR01890 | HCO3- [cytosol] + S-glutathionyl-2-4-dinitrobenzene [cytosol] + taurocholate [extracellular] → HCO3- [extracellular] + S-glutathionyl-2-4-dinitrobenzene [extracellular] + taurocholate [cytosol] | several | - | SLC7A9 or SLCO1A2 or SLCO1B3 | 11076394, 11076396, 14579113 Closed in the default model.
MAR01891 | HCO3- [cytosol] + S-glutathionyl-ethacrynic acid [cytosol] + taurocholate [extracellular] → HCO3- [extracellular] + S-glutathionyl-ethacrynic acid [extracellular] + taurocholate [cytosol] | several | - | SLC7A9 or SLCO1A2 or SLCO1B3 | 11076394, 11076396, 14579113 Closed in the default model.
MAR01866 | 2 Na+ [extracellular] + taurochenodeoxycholate [extracellular] → 2 Na+ [cytosol] + taurochenodeoxycholate [cytosol] | several | - | SLC10A1 or SLC10A2 | 11076396, 11819755, 17404808, 6384004 Closed in the default model.
MAR01872 | ATP [cytosol] + H2O [cytosol] + taurochenodeoxycholate [cytosol] → ADP [cytosol] + H+ [cytosol] + Pi [cytosol] + taurochenodeoxycholate [extracellular] | several | - | ABCB11 or ABCC1 or ABCC3 or ABCC4 or SLC51A or SLC51B | 12663868, 17404808, 11076396 Closed in the default model.
MAR01879 | GSH [cytosol] + HCO3- [cytosol] + taurochenodeoxycholate [extracellular] → GSH [extracellular] + HCO3- [extracellular] + taurochenodeoxycholate [cytosol] | several | - | SLC7A9 or SLCO1A2 or SLCO1B3 | 11076394, 11076396, 14579113 Closed in the default model.
MAR01892 | glutathionyl-leukotriene C4 [cytosol] + HCO3- [cytosol] + taurochenodeoxycholate [extracellular] → glutathionyl-leukotriene C4 [extracellular] + HCO3- [extracellular] + taurochenodeoxycholate [cytosol] | several | - | SLC7A9 or SLCO1A2 or SLCO1B3 | 11076394, 11076396, 14579113 Closed in the default model.
MAR01893 | HCO3- [cytosol] + S-glutathionyl-2-4-dinitrobenzene [cytosol] + taurochenodeoxycholate [extracellular] → HCO3- [extracellular] + S-glutathionyl-2-4-dinitrobenzene [extracellular] + taurochenodeoxycholate [cytosol] | several | - | SLC7A9 or SLCO1A2 or SLCO1B3 | 11076394, 11076396, 14579113 Closed in the default model.
MAR01894 | HCO3- [cytosol] + S-glutathionyl-ethacrynic acid [cytosol] + taurochenodeoxycholate [extracellular] → HCO3- [extracellular] + S-glutathionyl-ethacrynic acid [extracellular] + taurochenodeoxycholate [cytosol] | several | - | SLC7A9 or SLCO1A2 or SLCO1B3 | 11076394, 11076396, 14579113 Closed in the default model.
MAR01867 | glycochenodeoxycholate [extracellular] + 2 Na+ [extracellular] → glycochenodeoxycholate [cytosol] + 2 Na+ [cytosol] | several | - | SLC10A1 or SLC10A2 | 11076396, 11819755, 17404808, 6384004 Closed in the default model.
MAR01874 | ATP [cytosol] + glycochenodeoxycholate [cytosol] + H2O [cytosol] → ADP [cytosol] + glycochenodeoxycholate [extracellular] + H+ [cytosol] + Pi [cytosol] | several | - | ABCB11 or ABCC3 or ABCC4 or SLC51A or SLC51B | 12663868, 17404808, 11076396 Closed in the default model.